Cardiolipin Biosynthesis CL(10:0/i-15:0/i-15:0/i-22:0) (SMP0181562, PW183254)

Organism: Homo sapiens
Category: Metabolite Pathway / Metabolic

Description:
Cardiolipin (CL) is an important component of the inner mitochondrial membrane where it constitutes about 20% of the total lipid composition. It is essential for the optimal function of numerous enzymes that are involved in mitochondrial energy metabolism (Wikipedia). Cardiolipin biosynthesis occurs mainly in the mitochondria, but there also exists an alternative synthesis route for CDP-diacylglycerol that takes place in the endoplasmic reticulum. This second route may supplement this pathway. All membrane-localized enzymes are coloured dark green in the image. First, dihydroxyacetone phosphate (or glycerone phosphate) from glycolysis is used by the cytosolic enzyme glycerol-3-phosphate dehydrogenase [NAD(+)] to synthesize sn-glycerol 3-phosphate. Second, the mitochondrial outer membrane enzyme glycerol-3-phosphate acyltransferase esterifies an acyl-group to the sn-1 position of sn-glycerol 3-phosphate to form 1-acyl-sn-glycerol 3-phosphate (lysophosphatidic acid or LPA). Third, the enzyme 1-acyl-sn-glycerol-3-phosphate acyltransferase converts LPA into phosphatidic acid (PA or 1,2-diacyl-sn-glycerol 3-phosphate) by esterifying an acyl-group to the sn-2 position of the glycerol backbone. PA is then transferred to the inner mitochondrial membrane to continue cardiolipin synthesis. Fourth, magnesium-dependent phosphatidate cytidylyltransferase catalyzes the conversion of PA into CDP-diacylglycerol. Fifth, CDP-diacylglycerol--glycerol-3-phosphate 3-phosphatidyltransferase synthesizes phosphatidylglycerophosphate (PGP). Sixth, phosphatidylglycerophosphatase and protein-tyrosine phosphatase dephosphorylates PGP to form phosphatidylglycerol (PG). Last, cardiolipin synthase catalyzes the synthesis of cardiolipin by transferring a phosphatidyl group from a second CDP-diacylglycerol to PG. It requires a divalent metal cation cofactor.

Proteins:
Glycerol-3-phosphate dehydrogenase [NAD(+)], cytoplasmic (GPD1, P21695); 1-Acyl-sn-glycerol-3-phosphate acyltransferase epsilon (AGPAT5, Q9NUQ2); Phosphatidate cytidylyltransferase 2 (CDS2, O95674); CDP-diacylglycerol--glycerol-3-phosphate 3-phosphatidyltransferase, mitochondrial (PGS1, Q32NB8); Phosphatidylglycerophosphatase and protein-tyrosine phosphatase 1 (PTPMT1, Q8WUK0); Cardiolipin synthase (CRLS1, Q9UJA2); Glycerol-3-phosphate acyltransferase

Genes in the diagram:
GPAM

Metabolites:
CDP-DG(i-15:0/i-22:0); Coenzyme A; Cytidine monophosphate; Cytidine triphosphate; Decanoyl-CoA; Dihydroxyacetone phosphate; Glycerol 3-phosphate; Hydrogen Ion; Isopentadecanoyl-CoA; LysoPA(10:0/0:0); NAD; NADH; PA(10:0/i-15:0); PG(16:0/16:0); Phosphate; Pyrophosphate; Water

Reactions among these elements:
1. Dihydroxyacetone phosphate + NADH => Glycerol 3-phosphate + NAD; enzyme: Glycerol-3-phosphate dehydrogenase [NAD(+)], cytoplasmic (GPD1)
2. Decanoyl-CoA + Glycerol 3-phosphate => Coenzyme A + LysoPA(10:0/0:0); enzyme: Glycerol-3-phosphate acyltransferase (GPAM), glycerol-3-phosphate acyltransferase
3. LysoPA(10:0/0:0) + Isopentadecanoyl-CoA => Coenzyme A + PA(10:0/i-15:0); enzyme: 1-Acyl-sn-glycerol-3-phosphate acyltransferase epsilon

References:
PMID 16678169, PMID 21173190, PMID 22409430, PMID 18238778, PMID 16460752, PMID 24549054, PMID 7772607, PMID 14702039, PMID 17974005